Pathway: Monobactam biosynthesis - Mycobacteroides abscessus subsp. massiliense GO 06
KEGG pathway mmv00261
Organism: Mycobacteroides abscessus subsp. massiliense GO 06 (Prokaryotes > Bacteria > Actinomycetota > Mycobacteroides)
The steps and any description are KEGG's general ones. This genome's genes are matched to them by orthology.
Class: Metabolism > Biosynthesis of other secondary metabolites

[Reactions]
  L-4-Hydroxyphenylglycine + L-Arginine + L-Serine => Nocardicin G. 5 ATP + 3 L-4-Hydroxyphenylglycine + L-Arginine + L-Serine + H2O <=> 5 AMP + 5 Diphosphate + Nocardicin G + L-4-Hydroxyphenylglycyl-L-arginine (R10880). Catalysed by MbtH protein: MYCMA_09440.
  L-Aspartate => 4-Phospho-L-aspartate. ATP + L-Aspartate <=> ADP + 4-Phospho-L-aspartate (R00480, EC 2.7.2.4). Catalysed by aspartate kinase: MYCMA_0177.
  Sulfate => Adenylyl sulfate. ATP + Sulfate <=> Diphosphate + Adenylyl sulfate (R00529, EC 2.7.7.4). Catalysed by bifunctional enzyme CysN/CysC: MYCMA_0848, MYCMA_2326; sulfate adenylyltransferase subunit 1: MYCMA_0903; sulfate adenylyltransferase subunit 2: MYCMA_0849, MYCMA_0904, MYCMA_2325.
  Pyruvate + L-Aspartate 4-semialdehyde => (2S,4S)-4-Hydroxy-2,3,4,5-tetrahydrodipicolinate. L-Aspartate 4-semialdehyde + Pyruvate <=> (2S,4S)-4-Hydroxy-2,3,4,5-tetrahydrodipicolinate + H2O (R10147, EC 4.3.3.7). Catalysed by 4-hydroxy-tetrahydrodipicolinate synthase: MYCMA_0555, MYCMA_1692.
  (2S,4S)-4-Hydroxy-2,3,4,5-tetrahydrodipicolinate => 2,3,4,5-Tetrahydrodipicolinate. 2,3,4,5-Tetrahydrodipicolinate + NAD+ + H2O <=> (2S,4S)-4-Hydroxy-2,3,4,5-tetrahydrodipicolinate + NADH + H+ (R04198, EC 1.17.1.8). Catalysed by 4-hydroxy-tetrahydrodipicolinate reductase: MYCMA_12350, MYCMA_1699.
  (2S,4S)-4-Hydroxy-2,3,4,5-tetrahydrodipicolinate => 2,3,4,5-Tetrahydrodipicolinate. 2,3,4,5-Tetrahydrodipicolinate + NADP+ + H2O <=> (2S,4S)-4-Hydroxy-2,3,4,5-tetrahydrodipicolinate + NADPH + H+ (R04199, EC 1.17.1.8). Catalysed by 4-hydroxy-tetrahydrodipicolinate reductase: MYCMA_12350, MYCMA_1699.

[Other genes on the map]
  MYCMA_0179: aspartate-semialdehyde dehydrogenase [K00133; EC 1.2.1.11]
